Oxidative Phosphorylation in Muribaculum intestinale YL27
Subsystem of EMBL GEMs Muribaculum intestinale YL27, a genome-scale metabolic model of Muribaculum intestinale YL27. It holds 10 reactions and 12 genes.
The model file names no subsystems; reactions are grouped by the subsystem or pathway that their identifiers have in BiGG, VMH, KEGG or MetaCyc, so a group may be only a fragment of its pathway.

1. Calcium transport via ABC system (CA2abc), EC 3.6.3.8
   ATP [cytosol] + H2O [cytosol] + Calcium [extracellular space] → ADP [cytosol] + Calcium [cytosol] + H+ [cytosol] + Phosphate [cytosol]
   Genes: A4V02_RS08410

2. Cytochrome oxidase bd (ubiquinol-8: 2 protons) (CYTBD)
   2 H+ [cytosol] + 0.5 O2 [cytosol] + Ubiquinol-8 [cytosol] → H2O [cytosol] + Ubiquinone-8 [cytosol] + 2 H+ [extracellular space]
   Genes: A4V02_RS02675 and A4V02_RS02670

3. Cytochrome oxidase bd (ubiquinol-8: 2 protons) (periplasm) (CYTBDpp)
   2 H+ [cytosol] + 0.5 O2 [cytosol] + Ubiquinol-8 [cytosol] → H2O [cytosol] + Ubiquinone-8 [cytosol] + 2 H+ [periplasm]
   Genes: A4V02_RS02675 and A4V02_RS02670

4. Glycerol-3-phosphate dehydrogenase (ubiquinone-8) (G3PD5)
   Glycerol 3-phosphate + Ubiquinone-8 → Dihydroxyacetone phosphate + Ubiquinol-8  (cytosol)
   Genes: (glpB and glpC) or (glpB and glpA and glpC)

5. NADH dehydrogenase (ubiquinone-8 ) (NADH5)
   H+ + NADH + Ubiquinone-8 → NAD+ + Ubiquinol-8  (cytosol)
   Genes: A4V02_RS10970

6. Thioredoxin reductase (NADPH) (TRDR), EC 1.8.1.9
   H+ + NADPH + Oxidized thioredoxin → NADP+ + Reduced thioredoxin  (cytosol)
   Genes: ahpF or trxA or trxB or (trxA and trxB) or (trxB and A4V02_RS08735) or (trxB and A4V02_RS08985)

7. Cytochrome oxidase bd (menaquinol-8: 2 protons) (periplasm) (CYTBD2pp)
   2 H+ [cytosol] + Menaquinol 8 [cytosol] + 0.5 O2 [cytosol] → H2O [cytosol] + Menaquinone 8 [cytosol] + 2 H+ [periplasm]
   Genes: A4V02_RS02675 and A4V02_RS02670

8. Glycerol-3-phosphate dehydrogenase (menaquinone-8) (G3PD6)
   Glycerol 3-phosphate + Menaquinone 8 → Dihydroxyacetone phosphate + Menaquinol 8  (cytosol)
   Genes: (glpB and glpC) or (glpB and glpA and glpC)

9. Glycerol-3-phosphate dehydrogenase (demethylmenaquinone-8) (G3PD7), EC 1.1.99.5
   2-Demethylmenaquinone 8 + Glycerol 3-phosphate → 2-Demethylmenaquinol 8 + Dihydroxyacetone phosphate  (cytosol)
   Genes: (glpB and glpC) or (glpB and glpA and glpC)

10. Trimethylamine N-oxide reductase (demethylmenaquinol 8) (TMAOR2e)
   2-Demethylmenaquinol 8 [cytosol] + H+ [extracellular space] + Trimethylamine N-oxide [extracellular space] → 2-Demethylmenaquinone 8 [cytosol] + H2O [extracellular space] + Trimethylamine [extracellular space]

Genes: A4V02_RS08410, A4V02_RS02675, A4V02_RS02670, glpB, glpC, glpA, A4V02_RS10970, ahpF, trxA, trxB, A4V02_RS08735, A4V02_RS08985